A KEGG organism pathway
Organism: Lactococcus lactis subsp. cremoris A76 (Prokaryotes > Bacteria > Bacilli > Lactococcus)
The steps and any description are KEGG's general ones. This genome's genes are matched to them by orthology.

Reaction sequence 1:
(1) Acetyl-[acyl-carrier protein] + Malonyl-[acyl-carrier protein] => Acetoacetyl-[acp]. Acetyl-[acyl-carrier protein] + Malonyl-[acyl-carrier protein] <=> Acetoacetyl-[acp] + CO2 + Acyl-carrier protein (R04355, EC 2.3.1.179). Catalysed by 3-oxoacyl-[acyl-carrier-protein] synthase II: llh_8935.
(2) Acetoacetyl-[acp] => (3R)-3-Hydroxybutanoyl-[acyl-carrier protein]. (3R)-3-Hydroxybutanoyl-[acyl-carrier protein] + NADP+ <=> Acetoacetyl-[acp] + NADPH + H+ (R04533, EC 1.1.1.100). Catalysed by 3-oxoacyl-[acyl-carrier protein] reductase: llh_7405, llh_8835, llh_8940.
(3) (3R)-3-Hydroxybutanoyl-[acyl-carrier protein] => But-2-enoyl-[acyl-carrier protein]. (3R)-3-Hydroxybutanoyl-[acyl-carrier protein] <=> But-2-enoyl-[acyl-carrier protein] + H2O (R04428, EC 4.2.1.59). Catalysed by 3-hydroxyacyl-[acyl-carrier-protein] dehydratase: llh_10180, llh_8925.
(4) But-2-enoyl-[acyl-carrier protein] => Butyryl-[acp]. Butyryl-[acp] + NAD+ <=> But-2-enoyl-[acyl-carrier protein] + NADH + H+ (R04429, EC 1.3.1.9). Catalysed by enoyl-[acyl-carrier protein] reductase I: llh_10175. Alternatively: Butyryl-[acp] + NADP+ <=> But-2-enoyl-[acyl-carrier protein] + NADPH + H+ (R04430, EC 1.3.1.10). Catalysed by enoyl-[acyl-carrier protein] reductase I: llh_10175.
(5) Butyryl-[acp] + Malonyl-[acyl-carrier protein] => 3-Oxohexanoyl-[acp]. Butyryl-[acp] + Malonyl-[acyl-carrier protein] <=> 3-Oxohexanoyl-[acp] + CO2 + Acyl-carrier protein (R04952, EC 2.3.1.179). Catalysed by 3-oxoacyl-[acyl-carrier-protein] synthase II: llh_8935.
(6) 3-Oxohexanoyl-[acp] => (3R)-3-Hydroxyhexanoyl-[acyl-carrier protein]. (3R)-3-Hydroxyhexanoyl-[acyl-carrier protein] + NADP+ <=> 3-Oxohexanoyl-[acp] + NADPH + H+ (R04953, EC 1.1.1.100). Catalysed by 3-oxoacyl-[acyl-carrier protein] reductase: llh_7405, llh_8835, llh_8940.
(7) (3R)-3-Hydroxyhexanoyl-[acyl-carrier protein] => trans-Hex-2-enoyl-[acp]. (3R)-3-Hydroxyhexanoyl-[acyl-carrier protein] <=> trans-Hex-2-enoyl-[acp] + H2O (R04954, EC 4.2.1.59). Catalysed by 3-hydroxyacyl-[acyl-carrier-protein] dehydratase: llh_10180, llh_8925.
(8) trans-Hex-2-enoyl-[acp] => Hexanoyl-[acp]. Hexanoyl-[acp] + NAD+ <=> trans-Hex-2-enoyl-[acp] + NADH + H+ (R04955, EC 1.3.1.9). Catalysed by enoyl-[acyl-carrier protein] reductase I: llh_10175. Alternatively: Hexanoyl-[acp] + NADP+ <=> trans-Hex-2-enoyl-[acp] + NADPH + H+ (R04956, EC 1.3.1.10). Catalysed by enoyl-[acyl-carrier protein] reductase I: llh_10175.
(9) Hexanoyl-[acp] + Malonyl-[acyl-carrier protein] => 3-Oxooctanoyl-[acp]. Hexanoyl-[acp] + Malonyl-[acyl-carrier protein] <=> 3-Oxooctanoyl-[acp] + CO2 + Acyl-carrier protein (R04957, EC 2.3.1.179). Catalysed by 3-oxoacyl-[acyl-carrier-protein] synthase II: llh_8935.
(10) 3-Oxooctanoyl-[acp] => (3R)-3-Hydroxyoctanoyl-[acyl-carrier protein]. (3R)-3-Hydroxyoctanoyl-[acyl-carrier protein] + NADP+ <=> 3-Oxooctanoyl-[acp] + NADPH + H+ (R04536, EC 1.1.1.100). Catalysed by 3-oxoacyl-[acyl-carrier protein] reductase: llh_7405, llh_8835, llh_8940.
(11) (3R)-3-Hydroxyoctanoyl-[acyl-carrier protein] => trans-Oct-2-enoyl-[acp]. (3R)-3-Hydroxyoctanoyl-[acyl-carrier protein] <=> trans-Oct-2-enoyl-[acp] + H2O (R04537, EC 4.2.1.59). Catalysed by 3-hydroxyacyl-[acyl-carrier-protein] dehydratase: llh_10180, llh_8925.
(12) trans-Oct-2-enoyl-[acp] => Octanoyl-[acp]. Octanoyl-[acp] + NAD+ <=> trans-Oct-2-enoyl-[acp] + NADH + H+ (R04958, EC 1.3.1.9). Catalysed by enoyl-[acyl-carrier protein] reductase I: llh_10175. Alternatively: Octanoyl-[acp] + NADP+ <=> trans-Oct-2-enoyl-[acp] + NADPH + H+ (R04959, EC 1.3.1.10). Catalysed by enoyl-[acyl-carrier protein] reductase I: llh_10175.
(13) Octanoyl-[acp] + Malonyl-[acyl-carrier protein] => 3-Oxodecanoyl-[acp]. Octanoyl-[acp] + Malonyl-[acyl-carrier protein] <=> 3-Oxodecanoyl-[acp] + CO2 + Acyl-carrier protein (R04960, EC 2.3.1.179). Catalysed by 3-oxoacyl-[acyl-carrier-protein] synthase II: llh_8935.
(14) 3-Oxodecanoyl-[acp] => (3R)-3-Hydroxydecanoyl-[acyl-carrier protein]. (3R)-3-Hydroxydecanoyl-[acyl-carrier protein] + NADP+ <=> 3-Oxodecanoyl-[acp] + NADPH (R04534, EC 1.1.1.100). Catalysed by 3-oxoacyl-[acyl-carrier protein] reductase: llh_7405, llh_8835, llh_8940.
(15) (3R)-3-Hydroxydecanoyl-[acyl-carrier protein] => trans-Dec-2-enoyl-[acp]. (3R)-3-Hydroxydecanoyl-[acyl-carrier protein] <=> trans-Dec-2-enoyl-[acp] + H2O (R04535, EC 4.2.1.59). Catalysed by 3-hydroxyacyl-[acyl-carrier-protein] dehydratase: llh_10180, llh_8925.
(16) trans-Dec-2-enoyl-[acp] => Decanoyl-[acp]. Decanoyl-[acp] + NAD+ <=> trans-Dec-2-enoyl-[acp] + NADH + H+ (R04961, EC 1.3.1.9). Catalysed by enoyl-[acyl-carrier protein] reductase I: llh_10175. Alternatively: Decanoyl-[acp] + NADP+ <=> trans-Dec-2-enoyl-[acp] + NADPH + H+ (R04962, EC 1.3.1.10). Catalysed by enoyl-[acyl-carrier protein] reductase I: llh_10175.
(17) Decanoyl-[acp] + Malonyl-[acyl-carrier protein] => 3-Oxododecanoyl-[acp]. Decanoyl-[acp] + Malonyl-[acyl-carrier protein] <=> 3-Oxododecanoyl-[acp] + CO2 + Acyl-carrier protein (R04963, EC 2.3.1.179). Catalysed by 3-oxoacyl-[acyl-carrier-protein] synthase II: llh_8935.
(18) 3-Oxododecanoyl-[acp] => (3R)-3-Hydroxydodecanoyl-[acyl-carrier protein]. (3R)-3-Hydroxydodecanoyl-[acyl-carrier protein] + NADP+ <=> 3-Oxododecanoyl-[acp] + NADPH + H+ (R04964, EC 1.1.1.100). Catalysed by 3-oxoacyl-[acyl-carrier protein] reductase: llh_7405, llh_8835, llh_8940.
(19) (3R)-3-Hydroxydodecanoyl-[acyl-carrier protein] => trans-Dodec-2-enoyl-[acp]. (3R)-3-Hydroxydodecanoyl-[acyl-carrier protein] <=> trans-Dodec-2-enoyl-[acp] + H2O (R04965, EC 4.2.1.59). Catalysed by 3-hydroxyacyl-[acyl-carrier-protein] dehydratase: llh_10180, llh_8925.
(20) trans-Dodec-2-enoyl-[acp] => Dodecanoyl-[acyl-carrier protein]. Dodecanoyl-[acyl-carrier protein] + NAD+ <=> trans-Dodec-2-enoyl-[acp] + NADH + H+ (R04724, EC 1.3.1.9). Catalysed by enoyl-[acyl-carrier protein] reductase I: llh_10175. Alternatively: Dodecanoyl-[acyl-carrier protein] + NADP+ <=> trans-Dodec-2-enoyl-[acp] + NADPH + H+ (R04725, EC 1.3.1.10). Catalysed by enoyl-[acyl-carrier protein] reductase I: llh_10175.
(21) Dodecanoyl-[acyl-carrier protein] + Malonyl-[acyl-carrier protein] => 3-Oxotetradecanoyl-[acp]. Dodecanoyl-[acyl-carrier protein] + Malonyl-[acyl-carrier protein] <=> 3-Oxotetradecanoyl-[acp] + CO2 + Acyl-carrier protein (R04726, EC 2.3.1.179). Catalysed by 3-oxoacyl-[acyl-carrier-protein] synthase II: llh_8935.
(22) 3-Oxotetradecanoyl-[acp] => (3R)-3-Hydroxytetradecanoyl-[acyl-carrier protein]. (3R)-3-Hydroxytetradecanoyl-[acyl-carrier protein] + NADP+ <=> 3-Oxotetradecanoyl-[acp] + NADPH + H+ (R04566, EC 1.1.1.100). Catalysed by 3-oxoacyl-[acyl-carrier protein] reductase: llh_7405, llh_8835, llh_8940.
(23) (3R)-3-Hydroxytetradecanoyl-[acyl-carrier protein] => trans-Tetradec-2-enoyl-[acp]. (3R)-3-Hydroxytetradecanoyl-[acyl-carrier protein] <=> trans-Tetradec-2-enoyl-[acp] + H2O (R04568, EC 4.2.1.59). Catalysed by 3-hydroxyacyl-[acyl-carrier-protein] dehydratase: llh_10180, llh_8925.
(24) trans-Tetradec-2-enoyl-[acp] => Tetradecanoyl-[acp]. Tetradecanoyl-[acp] + NAD+ <=> trans-Tetradec-2-enoyl-[acp] + NADH + H+ (R04966, EC 1.3.1.9). Catalysed by enoyl-[acyl-carrier protein] reductase I: llh_10175. Alternatively: Tetradecanoyl-[acp] + NADP+ <=> trans-Tetradec-2-enoyl-[acp] + NADPH + H+ (R04967, EC 1.3.1.10). Catalysed by enoyl-[acyl-carrier protein] reductase I: llh_10175.
(25) Tetradecanoyl-[acp] + Malonyl-[acyl-carrier protein] => 3-Oxohexadecanoyl-[acp]. Tetradecanoyl-[acp] + Malonyl-[acyl-carrier protein] <=> 3-Oxohexadecanoyl-[acp] + CO2 + Acyl-carrier protein (R04968, EC 2.3.1.179). Catalysed by 3-oxoacyl-[acyl-carrier-protein] synthase II: llh_8935.
(26) 3-Oxohexadecanoyl-[acp] => (3R)-3-Hydroxypalmitoyl-[acyl-carrier protein]. (3R)-3-Hydroxypalmitoyl-[acyl-carrier protein] + NADP+ <=> 3-Oxohexadecanoyl-[acp] + NADPH + H+ (R04543, EC 1.1.1.100). Catalysed by 3-oxoacyl-[acyl-carrier protein] reductase: llh_7405, llh_8835, llh_8940.
(27) (3R)-3-Hydroxypalmitoyl-[acyl-carrier protein] => trans-Hexadec-2-enoyl-[acp]. (3R)-3-Hydroxypalmitoyl-[acyl-carrier protein] <=> trans-Hexadec-2-enoyl-[acp] + H2O (R04544, EC 4.2.1.59). Catalysed by 3-hydroxyacyl-[acyl-carrier-protein] dehydratase: llh_10180, llh_8925.
(28) trans-Hexadec-2-enoyl-[acp] => Hexadecanoyl-[acp]. Hexadecanoyl-[acp] + NAD+ <=> trans-Hexadec-2-enoyl-[acp] + NADH + H+ (R04969, EC 1.3.1.9). Catalysed by enoyl-[acyl-carrier protein] reductase I: llh_10175. Alternatively: Hexadecanoyl-[acp] + NADP+ <=> trans-Hexadec-2-enoyl-[acp] + NADPH + H+ (R04970, EC 1.3.1.10). Catalysed by enoyl-[acyl-carrier protein] reductase I: llh_10175.

Reaction sequence 2 (genes listed for only part of it):
(1) Acetyl-CoA => Malonyl-CoA. ATP + Acetyl-CoA + HCO3- <=> ADP + Orthophosphate + Malonyl-CoA (R00742, EC 6.4.1.2). Catalysed by acetyl-CoA carboxylase, biotin carboxylase subunit: llh_8920; acetyl-CoA carboxylase carboxyl transferase subunit alpha: llh_8910; acetyl-CoA carboxylase carboxyl transferase subunit beta: llh_8915; acetyl-CoA carboxylase biotin carboxyl carrier protein: llh_8930.
(2) Malonyl-CoA => Malonyl-[acyl-carrier protein]. Malonyl-CoA + Acyl-carrier protein <=> CoA + Malonyl-[acyl-carrier protein] (R01626, EC 2.3.1.39). Catalysed by [acyl-carrier-protein] S-malonyltransferase: llh_8945.
(3) From the substrate of step 1: Acetyl-CoA => Acetyl-[acyl-carrier protein]. Reaction R01624. No gene is listed for this step.
(4) Acetyl-[acyl-carrier protein] + Malonyl-[acyl-carrier protein] => Acetoacetyl-[acp]. Reaction R04355 (llh_8935), as in step 1 of reaction sequence 1.
  Alternative to steps 3-4: Acetyl-CoA + Malonyl-[acyl-carrier protein] => Acetoacetyl-[acp]. Acetyl-CoA + Malonyl-[acyl-carrier protein] <=> Acetoacetyl-[acp] + CoA + CO2 (R10707, EC 2.3.1.180). Catalysed by 3-oxoacyl-[acyl-carrier-protein] synthase III: llh_8955.

Further reactions:
  3-Oxohexanoyl-CoA <=> Butanoyl-CoA + Acetyl-CoA. Acetyl-CoA + Butanoyl-CoA <=> CoA + 3-Oxohexanoyl-CoA (R01177, EC 2.3.1.9). Catalysed by acetyl-CoA C-acetyltransferase: llh_4675.
  Acetoacetyl-CoA <=> Acetyl-CoA. 2 Acetyl-CoA <=> CoA + Acetoacetyl-CoA (R00238, EC 2.3.1.9). Catalysed by acetyl-CoA C-acetyltransferase: llh_4675.
  Hexadecanoyl-[acp] => 3-Oxostearoyl-[acp]. Hexadecanoyl-[acp] + Malonyl-[acyl-carrier protein] <=> 3-Oxostearoyl-[acp] + Acyl-carrier protein + CO2 (R07762, EC 2.3.1.179). Catalysed by 3-oxoacyl-[acyl-carrier-protein] synthase II: llh_8935.
  3-Oxostearoyl-[acp] => (3R)-3-Hydroxyoctadecanoyl-[acyl-carrier protein]. 3-Oxostearoyl-[acp] + NADPH + H+ <=> (3R)-3-Hydroxyoctadecanoyl-[acyl-carrier protein] + NADP+ (R07763, EC 1.1.1.100). Catalysed by 3-oxoacyl-[acyl-carrier protein] reductase: llh_7405, llh_8835, llh_8940.
  (3R)-3-Hydroxyoctadecanoyl-[acyl-carrier protein] => (2E)-Octadecenoyl-[acp]. (3R)-3-Hydroxyoctadecanoyl-[acyl-carrier protein] <=> (2E)-Octadecenoyl-[acp] + H2O (R07764, EC 2.3.1.-, 4.2.1.-). Catalysed by 3-hydroxyacyl-[acyl-carrier-protein] dehydratase: llh_10180, llh_8925.
  (2E)-Octadecenoyl-[acp] => Octadecanoyl-[acyl-carrier protein]. (2E)-Octadecenoyl-[acp] + NADH + H+ <=> Octadecanoyl-[acyl-carrier protein] + NAD+ (R07765, EC 1.3.1.9). Catalysed by enoyl-[acyl-carrier protein] reductase I: llh_10175.

This pathway is Fatty acid metabolism - Lactococcus lactis subsp. cremoris A76.
KEGG pathway llr01212
Class: Pathway map

Modules complete in this genome:
  Fatty acid biosynthesis, initiation (M00082)
  Fatty acid biosynthesis, elongation (M00083)

Related pathways:
  Citrate cycle (TCA cycle)
